# Pyruvate metabolism - Rickettsia massiliae AZT80
KEGG pathway rmi00620
Organism: Rickettsia massiliae AZT80 (Prokaryotes > Bacteria > Alphaproteobacteria > Rickettsia)
Projected from a reference pathway through KEGG orthologs, so not all of it need apply to this organism.
Class: Metabolism > Carbohydrate metabolism

Pyruvate oxidation, pyruvate => acetyl-CoA (module M00307, complete in this genome)
(1) Pyruvate + Thiamin diphosphate => 2-(alpha-Hydroxyethyl)thiamine diphosphate. Pyruvate + Thiamin diphosphate <=> 2-(alpha-Hydroxyethyl)thiamine diphosphate + CO2 (R00014, EC 1.2.4.1). Catalysed by pyruvate dehydrogenase E1 component subunit alpha: RMB_06410; pyruvate dehydrogenase E1 component subunit beta: RMB_06405.
(2) 2-(alpha-Hydroxyethyl)thiamine diphosphate + Enzyme N6-(lipoyl)lysine <=> [Dihydrolipoyllysine-residue acetyltransferase] S-acetyldihydrolipoyllysine + Thiamin diphosphate (R03270, EC 1.2.4.1). Catalysed by pyruvate dehydrogenase E1 component subunit alpha: RMB_06410; pyruvate dehydrogenase E1 component subunit beta: RMB_06405.
(3) [Dihydrolipoyllysine-residue acetyltransferase] S-acetyldihydrolipoyllysine <=> Acetyl-CoA + Enzyme N6-(dihydrolipoyl)lysine. Acetyl-CoA + Enzyme N6-(dihydrolipoyl)lysine <=> CoA + [Dihydrolipoyllysine-residue acetyltransferase] S-acetyldihydrolipoyllysine (R02569, EC 2.3.1.12). Catalysed by pyruvate dehydrogenase E2 component (dihydrolipoyllysine-residue acetyltransferase): RMB_04515.
  Alternative to steps 1-3: Pyruvate => Acetyl-CoA. Pyruvate + CoA + NAD+ <=> Acetyl-CoA + CO2 + NADH + H+ (R00209, EC 1.2.1.104). Catalysed by pyruvate dehydrogenase E1 component subunit alpha: RMB_06410; pyruvate dehydrogenase E1 component subunit beta: RMB_06405; dihydrolipoyl dehydrogenase: RMB_04265, RMB_01725; pyruvate dehydrogenase E2 component (dihydrolipoyllysine-residue acetyltransferase): RMB_04515.
(4) Enzyme N6-(dihydrolipoyl)lysine <=> Enzyme N6-(lipoyl)lysine. Enzyme N6-(dihydrolipoyl)lysine + NAD+ <=> Enzyme N6-(lipoyl)lysine + NADH + H+ (R07618, EC 1.8.1.4). Catalysed by dihydrolipoyl dehydrogenase: RMB_04265, RMB_01725.

CAM (Crassulacean acid metabolism), light (module M00169, complete in this genome)
(1) (S)-Malate <=> Pyruvate + CO2. (S)-Malate + NADP+ <=> Pyruvate + CO2 + NADPH + H+ (R00216, EC 1.1.1.40). Catalysed by malate dehydrogenase (oxaloacetate-decarboxylating)(NADP+): RMB_05490.
(2) Pyruvate <=> Phosphoenolpyruvate. ATP + Pyruvate + Orthophosphate <=> AMP + Phosphoenolpyruvate + Diphosphate (R00206, EC 2.7.9.1). Catalysed by pyruvate, orthophosphate dikinase: RMB_04620.

Further reactions
  Oxaloacetate <=> (S)-Malate. (S)-Malate + NAD+ <=> Oxaloacetate + NADH + H+ (R00342, EC 1.1.1.37). Catalysed by malate dehydrogenase: RMB_05435.
  (S)-Malate <=> Fumarate. (S)-Malate <=> Fumarate + H2O (R01082, EC 4.2.1.2). Catalysed by fumarate hydratase, class II: fumC (RMB_02895).

Modules complete in this genome
  Pyruvate oxidation, pyruvate => acetyl-CoA (M00307)
  CAM (Crassulacean acid metabolism), light (M00169)
